A KEGG organism pathway
Organism: Burkholderia thailandensis 2003015869 (Prokaryotes > Bacteria > Betaproteobacteria > Burkholderia)
Derived from the reference map by orthology, which does not show that the pathway is active here.

[Reaction sequence 1 (genes listed for only part of it)]
(1) GTP => 2,5-Diamino-6-(5-phospho-D-ribosylamino)pyrimidin-4(3H)-one. GTP + 4 H2O <=> Formate + 2,5-Diamino-6-(5-phospho-D-ribosylamino)pyrimidin-4(3H)-one + 2 Orthophosphate (R00425, EC 3.5.4.25). Catalysed by GTP cyclohydrolase II: DR62_3484, DR62_3682; 3,4-dihydroxy 2-butanone 4-phosphate synthase / GTP cyclohydrolase II: DR62_330.
(2) 2,5-Diamino-6-(5-phospho-D-ribosylamino)pyrimidin-4(3H)-one => 5-Amino-6-(5'-phosphoribosylamino)uracil. 2,5-Diamino-6-(5-phospho-D-ribosylamino)pyrimidin-4(3H)-one + H2O <=> 5-Amino-6-(5'-phosphoribosylamino)uracil + Ammonia (R03459, EC 3.5.4.26). Catalysed by diaminohydroxyphosphoribosylaminopyrimidine deaminase / 5-amino-6-(5-phosphoribosylamino)uracil reductase: DR62_328, DR62_3686.
(3) 5-Amino-6-(5'-phosphoribosylamino)uracil => 5-Amino-6-(5'-phospho-D-ribitylamino)uracil. 5-Amino-6-(5'-phospho-D-ribitylamino)uracil + NADP+ <=> 5-Amino-6-(5'-phosphoribosylamino)uracil + NADPH + H+ (R03458, EC 1.1.1.193). Catalysed by diaminohydroxyphosphoribosylaminopyrimidine deaminase / 5-amino-6-(5-phosphoribosylamino)uracil reductase: DR62_328, DR62_3686.
(4) 5-Amino-6-(5'-phospho-D-ribitylamino)uracil => 5-Amino-6-(1-D-ribitylamino)uracil. Reaction R07280. No gene is listed for this step.
(5) New starting compound: D-Ribulose 5-phosphate => L-3,4-Dihydroxybutan-2-one 4-phosphate. D-Ribulose 5-phosphate <=> L-3,4-Dihydroxybutan-2-one 4-phosphate + Formate (R07281, EC 4.1.99.12). Catalysed by 3,4-dihydroxy 2-butanone 4-phosphate synthase: DR62_1794; 3,4-dihydroxy 2-butanone 4-phosphate synthase / GTP cyclohydrolase II: DR62_330.
(6) 5-Amino-6-(1-D-ribitylamino)uracil + L-3,4-Dihydroxybutan-2-one 4-phosphate => 6,7-Dimethyl-8-(D-ribityl)lumazine. 5-Amino-6-(1-D-ribitylamino)uracil + L-3,4-Dihydroxybutan-2-one 4-phosphate <=> 6,7-Dimethyl-8-(D-ribityl)lumazine + 2 H2O + Orthophosphate (R04457, EC 2.5.1.78). Catalysed by 6,7-dimethyl-8-ribityllumazine synthase: DR62_331.
(7) 6,7-Dimethyl-8-(D-ribityl)lumazine => Riboflavin. 2 6,7-Dimethyl-8-(D-ribityl)lumazine <=> Riboflavin + 5-Amino-6-(1-D-ribitylamino)uracil (R00066, EC 2.5.1.9). Catalysed by riboflavin synthase: DR62_329.
(8) Riboflavin => FMN. ATP + Riboflavin <=> ADP + FMN (R00549, EC 2.7.1.26). Catalysed by riboflavin kinase / FMN adenylyltransferase: DR62_1968.
(9) FMN => FAD. ATP + FMN <=> Diphosphate + FAD (R00161, EC 2.7.7.2). Catalysed by riboflavin kinase / FMN adenylyltransferase: DR62_1968.

[Further reactions]
* FMN => Reduced FMN. Reduced FMN + NAD+ <=> FMN + NADH + H+ (R05705, EC 1.5.1.36). Catalysed by flavin reductase (NADH): DR62_5234.
* Reduced FMN => Dimethylbenzimidazole. Reduced FMN + Oxygen <=> Dimethylbenzimidazole + D-Erythrose 4-phosphate + H2O (R09083, EC 1.13.11.79). Catalysed by 5,6-dimethylbenzimidazole synthase: DR62_460.
* Dimethylallyl phosphate + Reduced FMN => Prenylated FMNH2. Dimethylallyl phosphate + Reduced FMN <=> Prenylated FMNH2 + Orthophosphate (R11225, EC 2.5.1.129). Catalysed by flavin prenyltransferase: DR62_803.
* FMN => Reduced FMN. Reduced FMN + NADP+ <=> FMN + NADPH + H+ (R05706, EC 1.5.1.38). Catalysed by FMN reductase: DR62_3941.
* Riboflavin => Reduced riboflavin. Reduced riboflavin + NAD+ <=> Riboflavin + NADH + H+ (R09750, EC 1.5.1.36). Catalysed by flavin reductase (NADH): DR62_5234.
* FAD => FADH2. FADH2 + NAD+ <=> FAD + NADH + H+ (R09748, EC 1.5.1.36). Catalysed by flavin reductase (NADH): DR62_5234.
* Dimethylallyl diphosphate => Dimethylallyl phosphate. Dimethylallyl diphosphate + H2O <=> Dimethylallyl phosphate + Orthophosphate (R12896, EC 3.6.1.-). Catalysed by ADP-ribose diphosphatase: DR62_2329.
* Prenol => Dimethylallyl phosphate. Prenol + ATP <=> Dimethylallyl phosphate + ADP (R12897, EC 2.7.1.-). Catalysed by hydroxyethylthiazole kinase: DR62_3696.

Name of this pathway: Riboflavin metabolism - Burkholderia thailandensis 2003015869
KEGG pathway btha00740
Class: Metabolism > Metabolism of cofactors and vitamins
